Automatically generated from KEGG database (SysBioChalmers/RAVEN): Phenylpropanoid biosynthesis
Organism: an organism or community that the file does not name
80 reactions.

1. L-phenylalanine ammonia-lyase (trans-cinnamate-forming), EC 4.3.1.24, 4.3.1.25
   L-Phenylalanine <=> NH3 + (E)-Cinnamate

2. trans-cinnamate,[reduced NADPH---hemoprotein reductase]:oxygen oxidoreductase (4-hydroxylating), EC 1.14.14.91
   O2 + (E)-Cinnamate + Reduced flavoprotein <=> H2O + 4-Coumarate + Oxidized flavoprotein

3. L-tyrosine ammonia-lyase (trans-p-hydroxycinnamate-forming), EC 4.3.1.23, 4.3.1.25
   L-Tyrosine <=> NH3 + 4-Coumarate

4. 4-coumarate:CoA ligase (AMP-forming), EC 6.2.1.12
   ATP + CoA + 4-Coumarate <=> PPi + AMP + 4-Coumaroyl-CoA

5. 4-hydroxycinnamyl aldehyde:NADP+ oxidoreductase (CoA-hydroxycinnamoylating), EC 1.2.1.44
   NADP + CoA + p-Coumaraldehyde <=> NADPH + H+ + 4-Coumaroyl-CoA

6. 4-coumaroyl-CoA:shikimate O-(hydroxycinnamoyl)transferase, EC 2.3.1.133
   4-Coumaroyl-CoA + Shikimate <=> CoA + 4-Coumaroylshikimate

7. trans-5-O-(4-coumaroyl)-D-shikimate,[reduced NADPH---hemoprotein reductase]:oxygen oxidoreductase (3'-hydroxylating), EC 1.14.14.96
   O2 + 4-Coumaroylshikimate + Reduced flavoprotein <=> H2O + Oxidized flavoprotein + 5-O-Caffeoylshikimic acid

8. trans-5-O-(4-coumaroyl)-D-quinate,[reduced NADPH---hemoprotein reductase]:oxygen oxidoreductase (3'-hydroxylating), EC 1.14.14.96
   O2 + Reduced flavoprotein + p-Coumaroyl quinic acid <=> H2O + Chlorogenate + Oxidized flavoprotein

9. caffeoyl-CoA:quinate O-(3,4-dihydroxycinnamoyl)transferase, EC 2.3.1.99, 2.3.1.133
   Quinate + Caffeoyl-CoA <=> CoA + Chlorogenate

10. cinnamoyl-CoA,[reduced NADPH---hemoprotein reductase]:oxygen oxidoreductase (4-hydroxylating), EC 1.14.14.91
   O2 + Cinnamoyl-CoA + Reduced flavoprotein <=> H2O + 4-Coumaroyl-CoA + Oxidized flavoprotein

11. p-coumaroyl-CoA:quinate hydroxycinnamoyltransferase, EC 2.3.1.133
   4-Coumaroyl-CoA + Quinate <=> CoA + p-Coumaroyl quinic acid

12. p-coumaroyl-CoA:caffeoyl-CoA 3-hydroxylase, EC 1.14.13.-
   4-Coumaroyl-CoA <=> Caffeoyl-CoA

13. caffeic aldehyde:NADP+ oxidoreductase (CoA-caffeoylating), EC 1.2.1.44
   NADP + CoA + Caffeyl aldehyde <=> NADPH + H+ + Caffeoyl-CoA

14. S-adenosyl-L-methionine:caffeoyl-CoA 3-O-methyltransferase, EC 2.1.1.104
   S-Adenosyl-L-methionine + Caffeoyl-CoA <=> S-Adenosyl-homocysteine + Feruloyl-CoA

15. S-adenosyl-L-methionine:3,4-dihydroxy-trans-cinnamate 3-O-methyltransferase, EC 2.1.1.68
   S-Adenosyl-L-methionine + 5-Hydroxyferulate <=> S-Adenosyl-homocysteine + Sinapate

16. S-adenosyl-L-methionine:3,4-dihydroxy-trans-cinnamate 3-O-methyltransferase, EC 2.1.1.68
   S-Adenosyl-L-methionine + Caffeate <=> S-Adenosyl-homocysteine + Ferulate

17. caffeic aldehyde:3,4-dihydroxy-trans-cinnamate 3-O-methyltransferase, EC 2.1.1.68
   S-Adenosyl-L-methionine + Caffeyl aldehyde <=> S-Adenosyl-homocysteine + Ferulaldehyde

18. S-adenosyl-L-methionine:3,4-dihydroxy-trans-cinnamate 3-O-methyltransferase, EC 2.1.1.68
   S-Adenosyl-L-methionine + Caffeyl alcohol <=> S-Adenosyl-homocysteine + Coniferol

19. S-adenosyl-L-methionine:3,4-dihydroxy-trans-cinnamate 3-O-methyltransferase, EC 2.1.1.68
   S-Adenosyl-L-methionine + 5-Hydroxyconiferaldehyde <=> S-Adenosyl-homocysteine + Sinapaldehyde

20. S-adenosyl-L-methionine:3,4-dihydroxy-trans-cinnamate 3-O-methyltransferase, EC 2.1.1.68
   S-Adenosyl-L-methionine + 5-Hydroxyconiferyl alcohol <=> S-Adenosyl-homocysteine + Sinapyl alcohol

21. S-adenosyl-L-methionine:caffeoyl-CoA 3-O-methyltransferase, EC 2.1.1.104
   S-Adenosyl-L-methionine + 5-Hydroxyferuloyl-CoA <=> S-Adenosyl-homocysteine + Sinapoyl-CoA

22. R08987, EC 2.1.1.-
   S-Adenosyl-L-methionine + N1,N5,N10-Tri-(hydroxyferuloyl)-spermidine <=> S-Adenosyl-homocysteine + N1,N5-Tri-di(hydroxyferuloyl)-N10-sinapoyl-spermidine

23. S-adenosyl-L-methionine:chavicol O-methyltransferase, EC 2.1.1.146
   S-Adenosyl-L-methionine + Chavicol <=> S-Adenosyl-homocysteine + Estragole

24. S-adenosyl-L-methionine:trans-anol O-methyltransferase, EC 2.1.1.279
   S-Adenosyl-L-methionine + (E)-1-(4-hydroxyphenyl)propene <=> S-Adenosyl-homocysteine + Anethole

25. sinapoyl aldehyde:NADP+ oxidoreductase (CoA-sinapoylating), EC 1.2.1.44
   NADP + CoA + Sinapaldehyde <=> NADPH + H+ + Sinapoyl-CoA

26. sinapate:CoA ligase (AMP-forming), EC 6.2.1.12
   ATP + CoA + Sinapate <=> PPi + AMP + Sinapoyl-CoA

27. UDPglucose:coniferyl-alcohol 4'-beta-D-glucosyltransferase, EC 2.4.1.111
   UDP-glucose + Sinapyl alcohol => UDP + Syringin

28. syringin beta-D-glucosidase, EC 3.2.1.126
   H2O + Syringin => D-Glucose + Sinapyl alcohol

29. 1-O-(4-hydroxy-3,5-dimethoxycinnamoyl)-beta-D-glucose:choline 1-O-(4-hydroxy-3,5-dimethoxycinnamoyl)transferase, EC 2.3.1.91
   D-Glucose + Sinapine <=> Choline + 1-O-Sinapoyl-beta-D-glucose

30. sinapoylcholine sinapohydrolase, EC 3.1.1.49
   H2O + Sinapine <=> Choline + Sinapate

31. UDPglucose:sinapate D-glucosyltransferase, EC 2.4.1.120, 2.4.1.126
   UDP-glucose + Sinapate <=> UDP + 1-O-Sinapoyl-beta-D-glucose

32. 1-O-sinapoyl-beta-D-glucose:(S)-malate O-sinapoyltransferase, EC 2.3.1.92
   L-Malate + 1-O-Sinapoyl-beta-D-glucose <=> D-Glucose + Sinapoyl malate

33. 4-hydroxycinnamyl alcohol 4-D-glucoside beta-D-glucosidase, EC 3.2.1.126
   H2O + p-Coumaryl alcohol 4-O-glucoside <=> D-Glucose + p-Coumaryl alcohol

34. UDPglucose:coniferyl-alcohol 4'-beta-D-glucosyltransferase, EC 2.4.1.111
   UDP-glucose + p-Coumaryl alcohol <=> UDP + p-Coumaryl alcohol 4-O-glucoside

35. donor:hydrogen-peroxide oxidoreductase, EC 1.11.1.7, 1.11.1.21
   p-Coumaryl alcohol <=> p-Hydroxyphenyl lignin

36. rxn04434
   p-Coumaryl alcohol <=> Caffeyl alcohol

37. cinnamyl-alcohol:NADP+ oxidoreductase, EC 1.1.1.195
   NADPH + H+ + Caffeyl aldehyde <=> NADP + Caffeyl alcohol

38. 4-coumaryl alcohol:NADP+ oxidoreductase, EC 1.1.1.195
   NADPH + H+ + p-Coumaraldehyde <=> NADP + p-Coumaryl alcohol

39. coumaryl alcohol acetyltransferase, EC 2.3.1.-
   Acetyl-CoA + p-Coumaryl alcohol <=> CoA + (2E)-3-(4-hydroxyphenyl)prop-2-en-1-yl acetate

40. chavicol:NADP+ oxidoreductase, EC 1.1.1.318
   NADPH + H+ + (2E)-3-(4-hydroxyphenyl)prop-2-en-1-yl acetate <=> NADP + Acetate + Chavicol

41. isochavicol:NADP+ oxidoreductase, EC 1.1.1.319
   NADPH + H+ + (2E)-3-(4-hydroxyphenyl)prop-2-en-1-yl acetate <=> NADP + Acetate + (E)-1-(4-hydroxyphenyl)propene

42. sinapoyl aldehyde:NAD oxidoreductase, EC 1.2.1.68
   H2O + NAD + Sinapaldehyde <=> NADH + H+ + Sinapate

43. sinapoyl aldehyde:NADP oxidoreductase, EC 1.2.1.68
   H2O + NADP + Sinapaldehyde <=> NADPH + H+ + Sinapate

44. sinapyl alcohol:NADP+ oxidoreductase, EC 1.1.1.195
   NADP + Sinapyl alcohol <=> NADPH + H+ + Sinapaldehyde

45. donor:hydrogen-peroxide oxidoreductase, EC 1.11.1.7, 1.11.1.21
   Sinapyl alcohol <=> Syringyl lignin

46. coniferyl alcohol:NADP+ oxidoreductase, EC 1.1.1.194, 1.1.1.195
   NADP + Coniferol <=> NADPH + H+ + Ferulaldehyde

47. coniferyl aldehyde:NADP+ oxidoreductase (CoA-feruloylating), EC 1.2.1.44
   NADP + CoA + Ferulaldehyde <=> NADPH + H+ + Feruloyl-CoA

48. ferulate:CoA ligase (AMP-forming), EC 6.2.1.12
   ATP + CoA + Ferulate <=> PPi + AMP + Feruloyl-CoA

49. rxn04438
   Feruloyl-CoA <=> 5-Hydroxyferuloyl-CoA

50. cinnamaldehyde:NADP+ oxidoreductase (CoA-cinnamoylating), EC 1.2.1.44
   NADPH + H+ + 5-Hydroxyferuloyl-CoA <=> NADP + CoA + 5-Hydroxyconiferaldehyde

51. cinnamyl-alcohol:NADP+ oxidoreductase, EC 1.1.1.195
   NADPH + H+ + 5-Hydroxyconiferaldehyde <=> NADP + 5-Hydroxyconiferyl alcohol

52. rxn04427, EC 1.14.13.-
   NADPH + O2 + H+ + Coniferol <=> H2O + NADP + 5-Hydroxyconiferyl alcohol

53. donor:hydrogen-peroxide oxidoreductase, EC 1.11.1.7, 1.11.1.21
   5-Hydroxyconiferyl alcohol => 5-Hydroxy-guaiacyl lignin

54. rxn04426, EC 1.14.13.-
   NADPH + O2 + H+ + Ferulaldehyde <=> H2O + NADP + 5-Hydroxyconiferaldehyde

55. 4-coumarate:CoA ligase (AMP-forming), EC 6.2.1.12
   ATP + CoA + 5-Hydroxyferulate <=> PPi + AMP + 5-Hydroxyferuloyl-CoA

56. coniferyl aldehyde:NAD oxidoreductase, EC 1.2.1.68
   H2O + NAD + Ferulaldehyde <=> NADH + H+ + Ferulate

57. coniferyl aldehyde:NADP oxidoreductase, EC 1.2.1.68
   H2O + NADP + Ferulaldehyde <=> NADPH + H+ + Ferulate

58. rxn02554, EC 1.14.13.-
   NADPH + O2 + H+ + Ferulate <=> H2O + NADP + 5-Hydroxyferulate

59. UDPglucose:coniferyl-alcohol 4'-beta-D-glucosyltransferase, EC 2.4.1.111
   UDP-glucose + Coniferol <=> UDP + Coniferin

60. coniferin beta-D-glucosidase, EC 3.2.1.126
   H2O + Coniferin => D-Glucose + Coniferol

61. donor:hydrogen-peroxide oxidoreductase, EC 1.11.1.7, 1.11.1.21
   Coniferol <=> Guaiacyl lignin

62. RXN-9244, EC 2.3.1.-
   Acetyl-CoA + Coniferol => CoA + (2E)-3-(4-hydroxy-3-methoxyphenyl)prop-2-en-1-yl acetate

63. eugenol:NADP+ oxidoreductase (coniferyl acetate reducing), EC 1.1.1.319
   NADPH + H+ + (2E)-3-(4-hydroxy-3-methoxyphenyl)prop-2-en-1-yl acetate => NADP + Acetate + Isoeugenol

64. S-adenosyl-L-methionine:isoeugenol O-methyltransferase, EC 2.1.1.146, 2.1.1.279
   S-Adenosyl-L-methionine + Isoeugenol => S-Adenosyl-homocysteine + Isomethyleugenol

65. eugenol:NADP+ oxidoreductase (coniferyl ester reducing), EC 1.1.1.318
   NADPH + H+ + (2E)-3-(4-hydroxy-3-methoxyphenyl)prop-2-en-1-yl acetate => NADP + Acetate + Eugenol

66. S-adenosyl-L-methionine:eugenol O-methyltransferase, EC 2.1.1.146
   S-Adenosyl-L-methionine + Eugenol => S-Adenosyl-homocysteine + O-Methyleugenol

67. caffeate:CoA ligase (AMP-forming);, EC 6.2.1.12
   ATP + CoA + Caffeate <=> PPi + AMP + Caffeoyl-CoA

68. 5-O-caffeoylshikimic acid:shikimate hydroxycinnamoyltransferase, EC 2.3.1.133
   CoA + 5-O-Caffeoylshikimic acid <=> Caffeoyl-CoA + Shikimate

69. R10701, EC 3.1.1.-
   H2O + 5-O-Caffeoylshikimic acid <=> Shikimate + Caffeate

70. 3,4-dihydroxy-trans-cinnamate:oxygen 3,4-oxidoreductase (decyclizing), EC 1.13.11.22
   O2 + Caffeate => 3-(2-Carboxyethenyl)-cis,cis-muconate

71. rxn02415, EC 4.1.1.102
   Caffeate => CO2 + 3,4-Dihydroxystyrene

72. p-coumarate 3-hydroxylase, EC 1.14.13.-
   4-Coumarate <=> Caffeate
   Note: Incomplete reaction

73. R08983
   3 4-Coumaroyl-CoA + Spermidine <=> 3 CoA + N1,N5,N10-Tricoumaroyl spermidine

74. R08984, EC 1.14.13.-
   N1,N5,N10-Tricoumaroyl spermidine <=> N1,N5,N10-Tricaffeoyl spermidine
   Note: Incomplete reaction

75. R08985, EC 2.1.1.-
   N1,N5,N10-Tricaffeoyl spermidine <=> N1,N5,N10-Triferuloyl spermidine
   Note: Incomplete reaction

76. R08986, EC 1.14.13.-
   N1,N5,N10-Triferuloyl spermidine <=> N1,N5,N10-Tri-(hydroxyferuloyl)-spermidine
   Note: Incomplete reaction

77. phenylacrylic acid decarboxylase, EC 4.1.1.102
   4-Coumarate <=> CO2 + 4-Vinylphenol

78. trans-cinnamate:CoA ligase (AMP-forming), EC 6.2.1.12
   ATP + CoA + (E)-Cinnamate <=> PPi + AMP + Cinnamoyl-CoA

79. cinnamaldehyde:NADP+ oxidoreductase (CoA-cinnamoylating), EC 1.2.1.44
   NADP + CoA + Cinnamaldehyde <=> NADPH + H+ + Cinnamoyl-CoA

80. rxn04433, EC 1.14.13.-
   p-Coumaraldehyde <=> Caffeyl aldehyde